Ubiquinone and other terpenoid-quinone biosynthesis - Brucella sp. JSBI001
KEGG pathway bruc00130
Organism: Brucella sp. JSBI001 (Prokaryotes > Bacteria > Alphaproteobacteria > Brucella)
Genes are placed on KEGG's reference pathway by orthology. The organism may not use every step.
Only part of this genome's gene assignments is listed here.
Class: Metabolism > Metabolism of cofactors and vitamins

Ubiquinone (UQ), also called coenzyme Q, and plastoquinone (PQ) are electron carriers in oxidative phosphorylation and photosynthesis, respectively. The quinoid nucleus of ubiquinone is derived from the shikimate pathway; 4-hydroxybenzoate is directly formed from chorismate in bacteria, while it can be formed from either chorismate or tyrosine in yeast. The following biosynthesis of terpenoid moiety involves reactions of prenylation, decarboxylation, and three hydroxylations alternating with three methylations. The order of these reactions are somewhat different between bacteria and yeast. Phylloquinone (vitamin K1), menaquinone (vitamin K2), and tocopherol (vitamin E) are fat-soluble vitamins. Phylloquinone is a compound present in all photosynthetic plants serving as a cofactor for photosystem I-mediated electron transport. Menaquinone is an obligatory component of the electron-transfer pathway in bacteria.

Ubiquinone biosynthesis, prokaryotes, chorismate (+ polyprenyl-PP) => ubiquinol (module M00117, partly present)
1. Chorismate <=> 4-Hydroxybenzoate. Reaction R01302.
2. 4-Hydroxybenzoate + all-trans-Polyprenyl diphosphate => 4-Hydroxy-3-polyprenylbenzoate. all-trans-Polyprenyl diphosphate + 4-Hydroxybenzoate <=> 4-Hydroxy-3-polyprenylbenzoate + Diphosphate (R05000, EC 2.5.1.39). Catalysed by 4-hydroxybenzoate polyprenyltransferase: ubiA (LJ361_02425).
3. 4-Hydroxy-3-polyprenylbenzoate => 2-Polyprenylphenol. Reaction R04985.
4. 2-Polyprenylphenol => 2-Polyprenyl-6-hydroxyphenol. Reaction R08768.
5. 2-Polyprenyl-6-hydroxyphenol => 2-Polyprenyl-6-methoxyphenol. 2-Polyprenyl-6-hydroxyphenol + S-Adenosyl-L-methionine <=> 2-Polyprenyl-6-methoxyphenol + S-Adenosyl-L-homocysteine (R08769, EC 2.1.1.222). Catalysed by 2-polyprenyl-6-hydroxyphenyl methylase / 3-demethylubiquinone-9 3-methyltransferase: ubiG (LJ361_21475).
6. 2-Polyprenyl-6-methoxyphenol => 2-Methoxy-6-all-trans-polyprenyl-1,4-benzoquinol. 2-Polyprenyl-6-methoxyphenol + Oxygen <=> 2-Methoxy-6-all-trans-polyprenyl-1,4-benzoquinol + H2O (R12658, EC 1.14.13.-). Catalysed by 2-octaprenyl-6-methoxyphenol hydroxylase: LJ361_15290.
7. 2-Methoxy-6-all-trans-polyprenyl-1,4-benzoquinol => 5-Methoxy-2-methyl-3-(all-trans-polyprenyl)benzene-1,4-diol. S-Adenosyl-L-methionine + 2-Methoxy-6-all-trans-polyprenyl-1,4-benzoquinol <=> S-Adenosyl-L-homocysteine + 5-Methoxy-2-methyl-3-(all-trans-polyprenyl)benzene-1,4-diol (R09737, EC 2.1.1.201). Catalysed by demethylmenaquinone methyltransferase / 2-methoxy-6-polyprenyl-1,4-benzoquinol methylase: ubiE (LJ361_19780).
8. 5-Methoxy-2-methyl-3-(all-trans-polyprenyl)benzene-1,4-diol => 3-Demethylubiquinol. Reaction R12067.
9. 3-Demethylubiquinol => Ubiquinol. S-Adenosyl-L-methionine + 3-Demethylubiquinol <=> S-Adenosyl-L-homocysteine + Ubiquinol (R12657, EC 2.1.1.64). Catalysed by 2-polyprenyl-6-hydroxyphenyl methylase / 3-demethylubiquinone-9 3-methyltransferase: ubiG.

Further reactions
- (1R,6R)-6-Hydroxy-2-succinylcyclohexa-2,4-diene-1-carboxylate => 2-Succinylbenzoate. 2-Succinylbenzoate + H2O <=> (1R,6R)-6-Hydroxy-2-succinylcyclohexa-2,4-diene-1-carboxylate (R04031, EC 4.2.1.113). Catalysed by o-succinylbenzoate synthase: menC (LJ361_11665).
- Demethylmenaquinol => Menaquinol. Demethylmenaquinol + S-Adenosyl-L-methionine <=> Menaquinol + S-Adenosyl-L-homocysteine (R09736, EC 2.1.1.163). Catalysed by demethylmenaquinone methyltransferase / 2-methoxy-6-polyprenyl-1,4-benzoquinol methylase: ubiE.
- Phylloquinone => Phylloquinol. Phylloquinone + NADH + H+ <=> Phylloquinol + NAD+ (R03816, EC 1.6.5.2). Catalysed by NAD(P)H dehydrogenase (quinone): wrbA (LJ361_15710).
- Menaquinone => Menaquinol. Menaquinone + H+ + NADH <=> Menaquinol + NAD+ (R02964, EC 1.6.5.2). Catalysed by NAD(P)H dehydrogenase (quinone): wrbA.
- 2-Polyprenyl-6-methoxyphenol + Oxygen <=> 2-Polyprenyl-6-methoxy-1,4-benzoquinone + H2O (R08773, EC 1.14.13.-). Catalysed by 2-octaprenyl-6-methoxyphenol hydroxylase: LJ361_15290.
- 2-Polyprenyl-6-methoxy-1,4-benzoquinone + S-Adenosyl-L-methionine <=> 2-Polyprenyl-3-methyl-6-methoxy-1,4-benzoquinone + S-Adenosyl-L-homocysteine (R08774). Catalysed by demethylmenaquinone methyltransferase / 2-methoxy-6-polyprenyl-1,4-benzoquinol methylase: ubiE.
